A KEGG organism pathway
Organism: Paenibacillus sp. JDR-2 (Prokaryotes > Bacteria > Bacilli > Paenibacillus) (part 2 of 2)
Projected from a reference pathway through KEGG orthologs, so not all of it need apply to this organism.

[Further reactions]
- 2-Oxoglutarate <=> Succinyl-CoA. 2-Oxoglutarate + CoA + NAD+ <=> Succinyl-CoA + CO2 + NADH + H+ (R08549, EC 1.2.1.105). Catalysed by 2-oxoglutarate dehydrogenase E1 component: Pjdr2_4724; dihydrolipoyl dehydrogenase: Pjdr2_1144, Pjdr2_2320, Pjdr2_2653; 2-oxoglutarate dehydrogenase E2 component (dihydrolipoamide succinyltransferase): Pjdr2_4725.
- L-Glutamate <=> L-Glutamyl-tRNA(Glu). tRNA(Glu) + L-Glutamate + ATP <=> L-Glutamyl-tRNA(Glu) + Diphosphate + AMP (R05578, EC 6.1.1.17). Catalysed by glutamyl-tRNA synthetase: Pjdr2_3346.
- L-Glutamyl-tRNA(Glu) <=> (S)-4-Amino-5-oxopentanoate. L-Glutamyl-tRNA(Glu) + NADPH + H+ <=> (S)-4-Amino-5-oxopentanoate + tRNA(Glu) + NADP+ (R04109, EC 1.2.1.70). Catalysed by glutamyl-tRNA reductase: Pjdr2_4440.
- (S)-4-Amino-5-oxopentanoate <=> 5-Aminolevulinate. 5-Aminolevulinate <=> (S)-4-Amino-5-oxopentanoate (R02272, EC 5.4.3.8). Catalysed by glutamate-1-semialdehyde 2,1-aminomutase: Pjdr2_0825, Pjdr2_1891, Pjdr2_4434.
- 5-Aminolevulinate <=> Porphobilinogen. 2 5-Aminolevulinate <=> Porphobilinogen + 2 H2O (R00036, EC 4.2.1.24). Catalysed by porphobilinogen synthase: Pjdr2_4435.
- Porphobilinogen <=> Hydroxymethylbilane. 4 Porphobilinogen + H2O <=> Hydroxymethylbilane + 4 Ammonia (R00084, EC 2.5.1.61). Catalysed by hydroxymethylbilane synthase: Pjdr2_4437.
- Hydroxymethylbilane <=> Uroporphyrinogen III. Hydroxymethylbilane <=> Uroporphyrinogen III + H2O (R03165, EC 4.2.1.75). Catalysed by uroporphyrinogen III methyltransferase / synthase: Pjdr2_4436.
- Uroporphyrinogen III <=> Precorrin 2. 2 S-Adenosyl-L-methionine + Uroporphyrinogen III <=> 2 S-Adenosyl-L-homocysteine + Precorrin 2 (R03194, EC 2.1.1.107). Catalysed by uroporphyrin-III C-methyltransferase: Pjdr2_5914; uroporphyrinogen III methyltransferase / synthase: Pjdr2_4436.
- 3-Phospho-D-glycerate <=> 3-Phosphonooxypyruvate. 3-Phospho-D-glycerate + NAD+ <=> 3-Phosphonooxypyruvate + NADH + H+ (R01513, EC 1.1.1.95). Catalysed by D-3-phosphoglycerate dehydrogenase / 2-oxoglutarate reductase: Pjdr2_2370.
- Glycerone phosphate <=> Methylglyoxal. Glycerone phosphate <=> Methylglyoxal + Orthophosphate (R01016, EC 4.2.3.3). Catalysed by methylglyoxal synthase: Pjdr2_2440.
- D-Ribose 5-phosphate <=> 5-Phospho-alpha-D-ribose 1-diphosphate. ATP + D-Ribose 5-phosphate <=> AMP + 5-Phospho-alpha-D-ribose 1-diphosphate (R01049, EC 2.7.6.1). Catalysed by ribose-phosphate pyrophosphokinase: Pjdr2_0167, Pjdr2_2018.
- L-Serine <=> O-Acetyl-L-serine. L-Serine + Acetyl-CoA <=> O-Acetyl-L-serine + CoA (R00586, EC 2.3.1.30). Catalysed by serine O-acetyltransferase: Pjdr2_5705.
- Hydrogen sulfide + O-Acetyl-L-serine <=> Acetate + L-Cysteine. O-Acetyl-L-serine + Hydrogen sulfide <=> L-Cysteine + Acetate (R00897, EC 2.5.1.47). Catalysed by cysteine synthase: Pjdr2_0074, Pjdr2_1393, Pjdr2_4801.
- L-Serine <=> 5,10-Methylenetetrahydromethanopterin. L-Serine + 5,6,7,8-Tetrahydromethanopterin <=> 5,10-Methylenetetrahydromethanopterin + Glycine + H2O (R09099, EC 2.1.2.1). Catalysed by glycine hydroxymethyltransferase: Pjdr2_5834.
- 2-Phospho-D-glycerate <=> 3-Phospho-D-glycerate (R01518, EC 5.4.2.11, 5.4.2.12). Catalysed by 2,3-bisphosphoglycerate-dependent phosphoglycerate mutase: Pjdr2_0911, Pjdr2_1877, Pjdr2_2862; 2,3-bisphosphoglycerate-independent phosphoglycerate mutase: Pjdr2_0180.
- alpha-D-Glucose 6-phosphate <=> beta-D-Fructose 6-phosphate (R02740, EC 5.3.1.9). Catalysed by glucose-6-phosphate isomerase: Pjdr2_1257.
- 4-Hydroxybenzoate <=> Phenol. 4-Hydroxybenzoate <=> Phenol + CO2 (R01238, EC 4.1.1.61). Catalysed by flavin prenyltransferase: Pjdr2_2409; 4-hydroxybenzoate decarboxylase subunit C: Pjdr2_4857.
- 2,3-Dihydroxytoluene <=> 2-Hydroxy-6-keto-2,4-heptadienoate. 2,3-Dihydroxytoluene + Oxygen <=> 2-Hydroxy-6-keto-2,4-heptadienoate (R04089, EC 1.13.11.2). Catalysed by catechol 2,3-dioxygenase: Pjdr2_2046.
- D-Gluconic acid <=> 6-Phospho-D-gluconate. ATP + D-Gluconic acid <=> ADP + 6-Phospho-D-gluconate (R01737, EC 2.7.1.12). Catalysed by gluconokinase: Pjdr2_1792, Pjdr2_3593.
- D-Gluconic acid <=> 2-Keto-D-gluconic acid. D-Gluconic acid + NADP+ <=> 2-Keto-D-gluconic acid + NADPH + H+ (R01739, EC 1.1.1.215). Catalysed by glyoxylate/hydroxypyruvate/2-ketogluconate reductase: Pjdr2_1505.
- D-Gluconic acid <=> 2-Keto-D-gluconic acid. D-Gluconic acid + FAD <=> 2-Keto-D-gluconic acid + FADH2 (R01741, EC 1.1.99.3). Catalysed by gluconate 2-dehydrogenase alpha chain: Pjdr2_2942; gluconate 2-dehydrogenase gamma chain: Pjdr2_2941.
- 2-Dehydro-3-deoxy-D-gluconate <=> (4S)-4,6-Dihydroxy-2,5-dioxohexanoate. 2-Dehydro-3-deoxy-D-gluconate + NAD+ <=> (4S)-4,6-Dihydroxy-2,5-dioxohexanoate + NADH + H+ (R01542, EC 1.1.1.127). Catalysed by 2-dehydro-3-deoxy-D-gluconate 5-dehydrogenase: Pjdr2_3529.
- L-Aspartate 4-semialdehyde <=> (2S,4S)-4-Hydroxy-2,3,4,5-tetrahydrodipicolinate. L-Aspartate 4-semialdehyde + Pyruvate <=> (2S,4S)-4-Hydroxy-2,3,4,5-tetrahydrodipicolinate + H2O (R10147, EC 4.3.3.7). Catalysed by 4-hydroxy-tetrahydrodipicolinate synthase: Pjdr2_3394, Pjdr2_3582, Pjdr2_5929.
- 3-Hydroxypimeloyl-CoA <=> 3-Oxopimeloyl-CoA. 3-Hydroxypimeloyl-CoA + NAD+ <=> 3-Oxopimeloyl-CoA + NADH + H+ (R05305, EC 1.1.1.35). Catalysed by 3-hydroxyacyl-CoA dehydrogenase: Pjdr2_0489.
- 3-Oxopimeloyl-CoA <=> Glutaryl-CoA. 3-Oxopimeloyl-CoA + CoA <=> Glutaryl-CoA + Acetyl-CoA (R05586, EC 2.3.1.16). Catalysed by acetyl-CoA acyltransferase: Pjdr2_0490.
- Xanthine <=> Urate. Xanthine + NAD+ + H2O <=> Urate + NADH + H+ (R02103, EC 1.17.1.4). Catalysed by xanthine dehydrogenase molybdenum-binding subunit: Pjdr2_3318.
- Urate <=> 5-Hydroxyisourate. Urate + Oxygen + H2O <=> 5-Hydroxyisourate + Hydrogen peroxide (R02106, EC 1.7.3.3). Catalysed by urate oxidase / 2-oxo-4-hydroxy-4-carboxy-5-ureidoimidazoline decarboxylase: Pjdr2_3315.
- 5-Hydroxyisourate <=> 5-Hydroxy-2-oxo-4-ureido-2,5-dihydro-1H-imidazole-5-carboxylate. 5-Hydroxyisourate + H2O <=> 5-Hydroxy-2-oxo-4-ureido-2,5-dihydro-1H-imidazole-5-carboxylate (R06601, EC 3.5.2.17). Catalysed by 5-hydroxyisourate hydrolase: Pjdr2_3314.
- 5-Hydroxy-2-oxo-4-ureido-2,5-dihydro-1H-imidazole-5-carboxylate <=> (S)-Allantoin. 5-Hydroxy-2-oxo-4-ureido-2,5-dihydro-1H-imidazole-5-carboxylate <=> (S)-Allantoin + CO2 (R06604, EC 4.1.1.97). Catalysed by urate oxidase / 2-oxo-4-hydroxy-4-carboxy-5-ureidoimidazoline decarboxylase: Pjdr2_3315.
- (S)-Allantoin <=> Allantoate. (S)-Allantoin + H2O <=> Allantoate (R02425, EC 3.5.2.5). Catalysed by allantoinase: Pjdr2_3313.
- Urea <=> HCO3- + Ammonia. Urea + 2 H2O <=> HCO3- + 2 Ammonia (R13420, EC 3.5.1.5). Catalysed by urease subunit alpha: Pjdr2_4326; urease subunit beta: Pjdr2_4327; urease subunit gamma: Pjdr2_4328.
- Ammonia <=> L-Glutamine. ATP + L-Glutamate + Ammonia <=> ADP + Orthophosphate + L-Glutamine (R00253, EC 6.3.1.2). Catalysed by glutamine synthetase: Pjdr2_2619, Pjdr2_4778.
- Allantoate <=> (S)-Ureidoglycine. Allantoate + H2O <=> (S)-Ureidoglycine + Ammonia + CO2 (R02423, EC 3.5.3.9). Catalysed by allantoate deiminase: Pjdr2_3312, Pjdr2_4691.
- 1,3,7-Trimethyluric acid <=> 3,6,8-Trimethylallantoin. 1,3,7-Trimethyluric acid + Oxygen + 2 H2O <=> 3,6,8-Trimethylallantoin + CO2 + Hydrogen peroxide (R07981, EC 1.7.3.3). Catalysed by urate oxidase / 2-oxo-4-hydroxy-4-carboxy-5-ureidoimidazoline decarboxylase: Pjdr2_3315.
- Acrylic acid <=> Acrylamide. Acrylic acid + Ammonia <=> Acrylamide + H2O (R05551, EC 3.5.1.4). Catalysed by amidase: Pjdr2_0278, Pjdr2_0528, Pjdr2_3091, Pjdr2_5902.
- 3'-Phosphoadenylyl sulfate <=> Adenylyl sulfate. 3'-Phosphoadenylyl sulfate + H2O <=> Adenylyl sulfate + Orthophosphate (R00508, EC 3.1.3.7). Catalysed by bifunctional oligoribonuclease and PAP phosphatase NrnA: Pjdr2_3405.
- O-Succinyl-L-homoserine + Hydrogen sulfide <=> L-Homocysteine + Succinate (R01288, EC 2.5.1.48). Catalysed by cystathionine gamma-synthase: Pjdr2_4798.
- Thiosulfate <=> Sulfite. Thiosulfate + Cyanide ion <=> Sulfite + Thiocyanate (R01931, EC 2.8.1.1). Catalysed by thiosulfate/3-mercaptopyruvate sulfurtransferase: Pjdr2_0505.
- D-Glucose 1-phosphate <=> UDP-glucose. UTP + D-Glucose 1-phosphate <=> Diphosphate + UDP-glucose (R00289, EC 2.7.7.9). Catalysed by UTP--glucose-1-phosphate uridylyltransferase: Pjdr2_0364, Pjdr2_0401, Pjdr2_0787, Pjdr2_1220.
- UDP-glucose <=> UDP-glucuronate. UDP-glucose + H2O + 2 NAD+ <=> UDP-glucuronate + 2 NADH + 2 H+ (R00286, EC 1.1.1.22). Catalysed by UDPglucose 6-dehydrogenase: Pjdr2_0365, Pjdr2_0414, Pjdr2_5448, Pjdr2_5490.
- Ethanol <=> Acetaldehyde. Ethanol + NADP+ <=> Acetaldehyde + NADPH + H+ (R00746, EC 1.1.1.2). Catalysed by alcohol dehydrogenase (NADP+): Pjdr2_3697, Pjdr2_4172.
- D-Fructose 1-phosphate <=> Glycerone phosphate. D-Fructose 1-phosphate <=> Glycerone phosphate + D-Glyceraldehyde (R02568, EC 4.1.2.13). Catalysed by fructose-bisphosphate aldolase, class II: Pjdr2_6054.
- alpha-D-Glucose <=> beta-D-Glucose (R01602, EC 5.1.3.3). Catalysed by aldose 1-epimerase: Pjdr2_5027, Pjdr2_5189.
- beta-D-Glucose <=> D-Glucono-1,5-lactone. beta-D-Glucose + NAD+ <=> D-Glucono-1,5-lactone + NADH + H+ (R01520, EC 1.1.1.47). Catalysed by glucose 1-dehydrogenase: Pjdr2_0781, Pjdr2_4220, Pjdr2_4221.
- beta-D-Glucose <=> D-Glucono-1,5-lactone. beta-D-Glucose + NADP+ <=> D-Glucono-1,5-lactone + NADPH + H+ (R01521, EC 1.1.1.47). Catalysed by glucose 1-dehydrogenase: Pjdr2_0781, Pjdr2_4220, Pjdr2_4221.
- beta-D-Glucose <=> beta-D-Glucose 6-phosphate. ATP + beta-D-Glucose <=> ADP + beta-D-Glucose 6-phosphate (R01600, EC 2.7.1.2). Catalysed by glucokinase: Pjdr2_0170.
- alpha-D-Glucose <=> alpha-D-Glucose 6-phosphate. ATP + alpha-D-Glucose <=> ADP + alpha-D-Glucose 6-phosphate (R01786, EC 2.7.1.2). Catalysed by glucokinase: Pjdr2_0170.
- D-Glucose 1-phosphate <=> alpha-D-Glucose 6-phosphate (R00959, EC 5.4.2.2). Catalysed by phosphoglucomutase: Pjdr2_5787.
- Butanoyl-CoA <=> Crotonoyl-CoA. Butanoyl-CoA + NAD+ <=> Crotonoyl-CoA + NADH + H+ (R01171, EC 1.3.1.44). Catalysed by enoyl-[acyl-carrier protein] reductase / trans-2-enoyl-CoA reductase (NAD+): Pjdr2_2036.
- myo-Inositol <=> 2,4,6/3,5-Pentahydroxycyclohexanone. myo-Inositol + NAD+ <=> 2,4,6/3,5-Pentahydroxycyclohexanone + NADH + H+ (R01183, EC 1.1.1.18). Catalysed by myo-inositol 2-dehydrogenase / D-chiro-inositol 1-dehydrogenase: Pjdr2_0741, Pjdr2_1952, Pjdr2_3585, Pjdr2_5606.
- 2,4,6/3,5-Pentahydroxycyclohexanone <=> 3D-3,5/4-Trihydroxycyclohexane-1,2-dione. 2,4,6/3,5-Pentahydroxycyclohexanone <=> 3D-3,5/4-Trihydroxycyclohexane-1,2-dione + H2O (R02782, EC 4.2.1.44). Catalysed by inosose dehydratase: Pjdr2_1949, Pjdr2_3975.
- 3D-3,5/4-Trihydroxycyclohexane-1,2-dione <=> 5-Deoxy-D-glucuronate. 3D-3,5/4-Trihydroxycyclohexane-1,2-dione + H2O <=> 5-Deoxy-D-glucuronate (R08603, EC 3.7.1.22). Catalysed by 3D-(3,5/4)-trihydroxycyclohexane-1,2-dione acylhydrolase (decyclizing): Pjdr2_1948.
- 5-Deoxy-D-glucuronate <=> 2-Deoxy-5-keto-D-gluconic acid (R08503, EC 5.3.1.30). Catalysed by 5-deoxy-glucuronate isomerase: Pjdr2_1953.
- 2-Deoxy-5-keto-D-gluconic acid <=> 2-Deoxy-5-keto-D-gluconic acid 6-phosphate. 2-Deoxy-5-keto-D-gluconic acid + ATP <=> 2-Deoxy-5-keto-D-gluconic acid 6-phosphate + ADP (R05661, EC 2.7.1.92). Catalysed by 5-dehydro-2-deoxygluconokinase: Pjdr2_1950.
- D-Glucuronate <=> D-Fructuronate (R01482, EC 5.3.1.12). Catalysed by glucuronate isomerase: Pjdr2_2923.
- L-Homoserine <=> O-Phospho-L-homoserine. ATP + L-Homoserine <=> ADP + O-Phospho-L-homoserine (R01771, EC 2.7.1.39). Catalysed by homoserine kinase: Pjdr2_4406; homoserine kinase type II: Pjdr2_2670.
- O-Phospho-L-homoserine <=> L-Threonine. O-Phospho-L-homoserine + H2O <=> L-Threonine + Orthophosphate (R01466, EC 4.2.3.1). Catalysed by threonine synthase: Pjdr2_5365.
- L-Homoserine <=> L-Aspartate 4-semialdehyde. L-Homoserine + NAD+ <=> L-Aspartate 4-semialdehyde + NADH + H+ (R01773, EC 1.1.1.3). Catalysed by homoserine dehydrogenase: Pjdr2_4407.
- L-Homoserine <=> L-Aspartate 4-semialdehyde. L-Homoserine + NADP+ <=> L-Aspartate 4-semialdehyde + NADPH + H+ (R01775, EC 1.1.1.3). Catalysed by homoserine dehydrogenase: Pjdr2_4407.
- L-Homoserine <=> O-Succinyl-L-homoserine. Succinyl-CoA + L-Homoserine <=> CoA + O-Succinyl-L-homoserine (R01777, EC 2.3.1.46). Catalysed by homoserine O-acetyltransferase/O-succinyltransferase: Pjdr2_1474; homoserine O-succinyltransferase/O-acetyltransferase: Pjdr2_4799.
- L-Rhamnose <=> L-Rhamnulose (R02437, EC 5.3.1.14). Catalysed by L-rhamnose isomerase: Pjdr2_3539.
- L-Rhamnulose <=> L-Rhamnulose 1-phosphate. ATP + L-Rhamnulose <=> ADP + L-Rhamnulose 1-phosphate (R03014, EC 2.7.1.5). Catalysed by rhamnulokinase: Pjdr2_1348, Pjdr2_3538.
- (S)-Lactate <=> Pyruvate. (S)-Lactate + NAD+ <=> Pyruvate + NADH + H+ (R00703, EC 1.1.1.27). Catalysed by L-lactate dehydrogenase: Pjdr2_5353.
- LL-2,6-Diaminoheptanedioate <=> meso-2,6-Diaminoheptanedioate (R02735, EC 5.1.1.7). Catalysed by diaminopimelate epimerase: Pjdr2_3768.
- meso-2,6-Diaminoheptanedioate <=> L-Lysine. meso-2,6-Diaminoheptanedioate <=> L-Lysine + CO2 (R00451, EC 4.1.1.20). Catalysed by diaminopimelate decarboxylase: Pjdr2_2347.
- L-Fucose <=> L-Fuculose (R03163, EC 5.3.1.25, 5.3.1.3). Catalysed by L-fucose/D-arabinose isomerase: Pjdr2_1346.
- L-Fuculose 1-phosphate <=> (S)-Lactaldehyde + Glycerone phosphate. L-Fuculose 1-phosphate <=> Glycerone phosphate + (S)-Lactaldehyde (R02262, EC 4.1.2.17). Catalysed by L-fuculose-phosphate aldolase: Pjdr2_1347.
- 2-Carboxy-2,5-dihydro-5-oxofuran-2-acetate <=> 2-Oxo-2,3-dihydrofuran-5-acetate. 2-Carboxy-2,5-dihydro-5-oxofuran-2-acetate <=> 2-Oxo-2,3-dihydrofuran-5-acetate + CO2 (R03470, EC 4.1.1.44). Catalysed by 4-carboxymuconolactone decarboxylase: Pjdr2_0723.
- D-Allose 6-phosphate <=> D-Allulose 6-phosphate (R09030, EC 5.3.1.6). Catalysed by ribose 5-phosphate isomerase B: Pjdr2_5836.
- 7-Methyl-3-oxo-6-octenoyl-CoA <=> 5-Methylhex-4-enoyl-CoA + Acetyl-CoA. 7-Methyl-3-oxo-6-octenoyl-CoA + CoA <=> 5-Methylhex-4-enoyl-CoA + Acetyl-CoA (R08091, EC 2.3.1.16). Catalysed by acetyl-CoA acyltransferase: Pjdr2_0490.
- 5-Methyl-3-oxo-4-hexenoyl-CoA <=> 3-Methylcrotonyl-CoA. 5-Methyl-3-oxo-4-hexenoyl-CoA + CoA <=> 3-Methylcrotonyl-CoA + Acetyl-CoA (R08095, EC 2.3.1.16). Catalysed by acetyl-CoA acyltransferase: Pjdr2_0490.
- 2-Aminoethylphosphonate <=> Phosphonoacetaldehyde. 2-Aminoethylphosphonate + Pyruvate <=> Phosphonoacetaldehyde + L-Alanine (R04152, EC 2.6.1.37). Catalysed by 2-aminoethylphosphonate-pyruvate transaminase: Pjdr2_4350.
- O-Phospho-L-serine <=> 3-Phosphonooxypyruvate. O-Phospho-L-serine + 2-Oxoglutarate <=> 3-Phosphonooxypyruvate + L-Glutamate (R04173, EC 2.6.1.52). Catalysed by phosphoserine aminotransferase: Pjdr2_4776.
- 2,3,4,5-Tetrahydrodipicolinate <=> (2S,4S)-4-Hydroxy-2,3,4,5-tetrahydrodipicolinate. 2,3,4,5-Tetrahydrodipicolinate + NAD+ + H2O <=> (2S,4S)-4-Hydroxy-2,3,4,5-tetrahydrodipicolinate + NADH + H+ (R04198, EC 1.17.1.8). Catalysed by 4-hydroxy-tetrahydrodipicolinate reductase: Pjdr2_2439.
- 2,3,4,5-Tetrahydrodipicolinate <=> (2S,4S)-4-Hydroxy-2,3,4,5-tetrahydrodipicolinate. 2,3,4,5-Tetrahydrodipicolinate + NADP+ + H2O <=> (2S,4S)-4-Hydroxy-2,3,4,5-tetrahydrodipicolinate + NADPH + H+ (R04199, EC 1.17.1.8). Catalysed by 4-hydroxy-tetrahydrodipicolinate reductase: Pjdr2_2439.
- N-Succinyl-LL-2,6-diaminoheptanedioate <=> N-Succinyl-2-L-amino-6-oxoheptanedioate. N-Succinyl-LL-2,6-diaminoheptanedioate + 2-Oxoglutarate <=> N-Succinyl-2-L-amino-6-oxoheptanedioate + L-Glutamate (R04475, EC 2.6.1.17). Catalysed by acetylornithine/N-succinyldiaminopimelate aminotransferase: Pjdr2_1359, Pjdr2_5740.
- 3-Sulfocatechol <=> 2-Hydroxymuconate. 3-Sulfocatechol + Oxygen + H2O <=> 2-Hydroxymuconate + Sulfite (R07795, EC 1.13.11.2). Catalysed by catechol 2,3-dioxygenase: Pjdr2_2046.
- 1,2-Dichloroethane <=> 2-Chloroethanol. 1,2-Dichloroethane + H2O <=> 2-Chloroethanol + Hydrochloric acid (R05284, EC 3.8.1.5). Catalysed by haloalkane dehalogenase: Pjdr2_1472, Pjdr2_1756.
- Chloroacetaldehyde <=> Chloroacetic acid. Chloroacetaldehyde + NAD+ + H2O <=> Chloroacetic acid + NADH + H+ (R05286, EC 1.2.1.3). Catalysed by aldehyde dehydrogenase (NAD+): Pjdr2_5985.
- Chloroacetic acid <=> Glycolate. Chloroacetic acid + H2O <=> Glycolate + Hydrochloric acid (R05287, EC 3.8.1.2). Catalysed by 2-haloacid dehalogenase: Pjdr2_2993, Pjdr2_4007.
- trans-1,3-Dichloropropene <=> trans-3-Chloro-2-propene-1-ol. trans-1,3-Dichloropropene + H2O <=> trans-3-Chloro-2-propene-1-ol + Hydrochloric acid (R05367, EC 3.8.1.5). Catalysed by haloalkane dehalogenase: Pjdr2_1472, Pjdr2_1756.
- trans-3-Chloroallyl aldehyde <=> trans-3-Chloroacrylic acid. trans-3-Chloroallyl aldehyde + H2O <=> trans-3-Chloroacrylic acid + 2 H+ (R05237, EC 1.2.1.3). Catalysed by aldehyde dehydrogenase (NAD+): Pjdr2_5985.
- cis-1,3-Dichloropropene <=> cis-3-Chloro-2-propene-1-ol. cis-1,3-Dichloropropene + H2O <=> cis-3-Chloro-2-propene-1-ol + Hydrochloric acid (R05368, EC 3.8.1.5). Catalysed by haloalkane dehalogenase: Pjdr2_1472, Pjdr2_1756.
- cis-3-Chloroallyl aldehyde <=> cis-3-Chloroacrylic acid. cis-3-Chloroallyl aldehyde + H2O <=> cis-3-Chloroacrylic acid + 2 H+ (R05238, EC 1.2.1.3). Catalysed by aldehyde dehydrogenase (NAD+): Pjdr2_5985.
- 1,3,4,6-Tetrachloro-1,4-cyclohexadiene <=> 2,4,5-Trichloro-2,5-cyclohexadiene-1-ol. 1,3,4,6-Tetrachloro-1,4-cyclohexadiene + H2O <=> 2,4,5-Trichloro-2,5-cyclohexadiene-1-ol + Hydrochloric acid (R05369, EC 3.8.1.5). Catalysed by haloalkane dehalogenase: Pjdr2_1472, Pjdr2_1756.
- 2,4,5-Trichloro-2,5-cyclohexadiene-1-ol <=> 2,5-Dichloro-2,5-cyclohexadiene-1,4-diol. 2,4,5-Trichloro-2,5-cyclohexadiene-1-ol + H2O <=> 2,5-Dichloro-2,5-cyclohexadiene-1,4-diol + Hydrochloric acid (R05370, EC 3.8.1.5). Catalysed by haloalkane dehalogenase: Pjdr2_1472, Pjdr2_1756.
- 3-Vinylcatechol <=> 2-Hydroxy-6-oxoocta-2,4,7-trienoate. 3-Vinylcatechol + Oxygen <=> 2-Hydroxy-6-oxoocta-2,4,7-trienoate (R05404, EC 1.13.11.2). Catalysed by catechol 2,3-dioxygenase: Pjdr2_2046.
- Benzoylacetyl-CoA <=> Benzoyl-CoA. Benzoylacetyl-CoA + CoA <=> Benzoyl-CoA + Acetyl-CoA (R05506, EC 2.3.1.16). Catalysed by acetyl-CoA acyltransferase: Pjdr2_0490.
- 4-Chlorocatechol <=> 5-Chloro-2-hydroxymuconic semialdehyde. 4-Chlorocatechol + Oxygen <=> 5-Chloro-2-hydroxymuconic semialdehyde (R05406, EC 1.13.11.2). Catalysed by catechol 2,3-dioxygenase: Pjdr2_2046.
- Cyanuric acid <=> 1-Carboxybiuret. Cyanuric acid + H2O <=> 1-Carboxybiuret (R12332, EC 3.5.2.15). Catalysed by cyanuric acid amidohydrolase: Pjdr2_4927.
- Urea-1-carboxylate <=> CO2. Urea-1-carboxylate + H2O <=> 2 CO2 + 2 Ammonia (R00005, EC 3.5.1.54). Catalysed by allophanate hydrolase: Pjdr2_2806, Pjdr2_4924.
- Biuret <=> Urea-1-carboxylate. Biuret + H2O <=> Urea-1-carboxylate + Ammonia (R05563, EC 3.5.1.84). Catalysed by biuret amidohydrolase: Pjdr2_4931.
- D-Mannonate <=> 2-Dehydro-3-deoxy-D-gluconate. D-Mannonate <=> 2-Dehydro-3-deoxy-D-gluconate + H2O (R05606, EC 4.2.1.8). Catalysed by mannonate dehydratase: Pjdr2_0333, Pjdr2_4217; mannonate dehydratase: Pjdr2_1176.
- 4-Hydroxyphenacyl alcohol <=> 4-Hydroxybenzoate. 4-Hydroxyphenacyl alcohol + Oxygen <=> 4-Hydroxybenzoate + Formate (R01305, EC 1.13.11.41). Catalysed by 2,4'-dihydroxyacetophenone dioxygenase: Pjdr2_3278.
- 2-Phenylacetamide <=> Phenylacetic acid. 2-Phenylacetamide + H2O <=> Phenylacetic acid + Ammonia (R02540, EC 3.5.1.4). Catalysed by amidase: Pjdr2_0278, Pjdr2_0528, Pjdr2_3091, Pjdr2_5902.
- beta-1,2,3,4,5,6-Hexachlorocyclohexane <=> beta-2,3,4,5,6-Pentachlorocyclohexanol. beta-1,2,3,4,5,6-Hexachlorocyclohexane + H2O <=> beta-2,3,4,5,6-Pentachlorocyclohexanol + Hydrochloric acid (R07669, EC 3.8.1.5). Catalysed by haloalkane dehalogenase: Pjdr2_1472, Pjdr2_1756.
- beta-2,3,4,5,6-Pentachlorocyclohexanol <=> beta-2,3,5,6-Tetrachloro-1,4-cyclohexanediol. beta-2,3,4,5,6-Pentachlorocyclohexanol + H2O <=> beta-2,3,5,6-Tetrachloro-1,4-cyclohexanediol + Hydrochloric acid (R07670, EC 3.8.1.5). Catalysed by haloalkane dehalogenase: Pjdr2_1472, Pjdr2_1756.
- Benzamide <=> Benzoate. Benzamide + H2O <=> Benzoate + Ammonia (R05590, EC 3.5.1.4). Catalysed by amidase: Pjdr2_0278, Pjdr2_0528, Pjdr2_3091, Pjdr2_5902.
- L-Fucono-1,5-lactone <=> L-Fuconate. L-Fucono-1,5-lactone + H2O <=> L-Fuconate (R10689, EC 3.1.1.120). Catalysed by L-fucono-1,5-lactonase: Pjdr2_3214, Pjdr2_3571.
- 1D-chiro-Inositol <=> 1-Keto-D-chiro-inositol. 1D-chiro-Inositol + NAD+ <=> 1-Keto-D-chiro-inositol + NADH + H+ (R09951, EC 1.1.1.369). Catalysed by myo-inositol 2-dehydrogenase / D-chiro-inositol 1-dehydrogenase: Pjdr2_0741, Pjdr2_1952, Pjdr2_3585, Pjdr2_5606.
- scyllo-Inositol <=> 2,4,6/3,5-Pentahydroxycyclohexanone. scyllo-Inositol + NADP+ <=> 2,4,6/3,5-Pentahydroxycyclohexanone + NADPH + H+ (R09954, EC 1.1.1.-). Catalysed by scyllo-inositol 2-dehydrogenase (NADP+): Pjdr2_0983.
- Methanesulfonic acid <=> Sulfite. Methanesulfonic acid + Reduced FMN + Oxygen <=> FMN + Sulfite + H2O + Formaldehyde (R10206, EC 1.14.14.34, 1.14.14.5). Catalysed by FMN reductase: Pjdr2_0149.
- Oxamate <=> Ammonia + Oxalate. Oxamate + H2O <=> Oxalate + Ammonia (R11617, EC 3.5.1.126). Catalysed by oxamate amidohydrolase: Pjdr2_5903.
- 3,24-Dioxocholest-4-en-26-oyl-CoA <=> 3-Oxochol-4-en-24-oyl-CoA. 3,24-Dioxocholest-4-en-26-oyl-CoA + CoA <=> 3-Oxochol-4-en-24-oyl-CoA + Propanoyl-CoA (R13467, EC 2.3.1.16). Catalysed by acetyl-CoA acyltransferase: Pjdr2_0490.
- 3,22-Dioxochol-4-en-24-oyl-CoA <=> 3-Oxopregnene-20-carboxyl-CoA. 3,22-Dioxochol-4-en-24-oyl-CoA + CoA <=> 3-Oxopregnene-20-carboxyl-CoA + Acetyl-CoA (R13471, EC 2.3.1.16). Catalysed by acetyl-CoA acyltransferase: Pjdr2_0490.
- 3-[(3aS,4S,5R,7aS)-5-Hydroxy-7a-methyl-1-oxooctahydro-1H-inden-4-yl]-3-oxopropanoyl-CoA <=> (3aS,4S,5R,7aS)-5-Hydroxy-7a-methyl-1-oxooctahydro-1H-indene-4-carboxyl-CoA + Acetyl-CoA. 3-[(3aS,4S,5R,7aS)-5-Hydroxy-7a-methyl-1-oxooctahydro-1H-inden-4-yl]-3-oxopropanoyl-CoA + CoA <=> (3aS,4S,5R,7aS)-5-Hydroxy-7a-methyl-1-oxooctahydro-1H-indene-4-carboxyl-CoA + Acetyl-CoA (R13479, EC 2.3.1.16). Catalysed by acetyl-CoA acyltransferase: Pjdr2_0490.
- 9-Carboxy-6-methyl-3,7-dioxononanoyl-CoA <=> 7-Carboxy-4-methyl-5-oxoheptanoyl-CoA. 9-Carboxy-6-methyl-3,7-dioxononanoyl-CoA + CoA <=> 7-Carboxy-4-methyl-5-oxoheptanoyl-CoA + Acetyl-CoA (R13483, EC 2.3.1.16). Catalysed by acetyl-CoA acyltransferase: Pjdr2_0490.
- Guanidine <=> Carboxyguanidine. ATP + Guanidine + HCO3- <=> ADP + Orthophosphate + Carboxyguanidine (R13626, EC 6.3.4.26). Catalysed by urea/guanidine carboxylase: Pjdr2_2805.

[Other genes on the map]
- Pjdr2_3527: 4-deoxy-L-threo-5-hexosulose-uronate ketol-isomerase [K01815; EC 5.3.1.17]
- Pjdr2_1349: RbsD or FucU transport [K02431; EC 5.1.3.29]

The pathway described above: Microbial metabolism in diverse environments - Paenibacillus sp. JDR-2
KEGG pathway pjd01120

[Modules complete in this genome]
- Formaldehyde assimilation, ribulose monophosphate pathway (M00345)
- Pentose phosphate pathway (Pentose phosphate cycle) (M00004)
- Pentose phosphate pathway, oxidative phase, glucose-6P => ribulose-5P (M00006)
- Pentose phosphate pathway, non-oxidative phase, fructose-6P => ribose-5P (M00007)
- Assimilatory sulfate reduction, sulfate => H2S (M00176)
- Assimilatory nitrate reduction, nitrate => ammonia (M00531)
- Galacturonate degradation, bacteria, galacturonate => pyruvate + glyceraldehyde-3P (M00631)
- Phosphate acetyltransferase-acetate kinase pathway, acetyl-CoA => acetate (M00579)
- Pentose phosphate pathway, archaea, fructose-6P => ribose-5P (M00580)
- CAM (Crassulacean acid metabolism), dark (M00168)
- Methylcitrate cycle (M00982)

[Related pathways]
- Glycolysis / Gluconeogenesis; Citrate cycle (TCA cycle); Pentose phosphate pathway; Fructose and mannose metabolism; Ascorbate and aldarate metabolism; Purine metabolism; Glycine, serine and threonine metabolism; Lysine biosynthesis; Lysine degradation; Tyrosine metabolism; Phenylalanine metabolism; Chlorocyclohexane and chlorobenzene degradation; Benzoate degradation; Phosphonate and phosphinate metabolism; Inositol phosphate metabolism; Pyruvate metabolism; Dioxin degradation; Xylene degradation; Chloroalkane and chloroalkene degradation; Aminobenzoate degradation; Glyoxylate and dicarboxylate metabolism; Styrene degradation; Methane metabolism; Carbon fixation by Calvin cycle; Other carbon fixation pathways; Vitamin B6 metabolism; Nicotinate and nicotinamide metabolism; Atrazine degradation; Pinene, camphor and geraniol degradation; Nitrogen metabolism; Sulfur metabolism
